Arginine and proline metabolism in Fusobacterium periodonticum 2 1 31
Subsystem of AGORA2 Fusobacterium periodonticum 2 1 31, a genome-scale metabolic model of Fusobacterium periodonticum 2 1 31, version 2.01. It holds 4 reactions and 7 genes.

1. allophanate hydrolase (ALPHNH), EC 3.5.1.54
   Allophanate + H2O + 3 H+ → 2 CO2 + 2 Ammonium  (cytosol)
   Genes: 469599.3.peg.56 and 469599.3.peg.57
   MetaNetX MNXR81667

2. arginine decarboxylase (ARGDC), EC 4.1.1.19
   L-arginine + H+ → agmatinium(2+) + CO2  (cytosol)
   Genes: 469599.3.peg.922
   MetaNetX MNXR778

3. L-Erythro-4-Hydroxyglutamate:2-Oxoglutarate Aminotransferase (EHGLAT), EC 2.6.1.1
   2-Oxoglutarate + erythro-4-hydroxy-L-glutamate(1-) → 4-hydroxy-2-oxoglutarate(2-) + L-glutamate  (cytosol)
   Genes: 469599.3.peg.1428 or 469599.3.peg.370 or 469599.3.peg.767
   MetaNetX MNXR33771

4. methylthioadenosine nucleosidase (MTAN), EC 3.2.2.16
   5-Methylthioadenosine + H2O → 5-Methylthio-D-ribose + Adenine  (cytosol)
   Genes: 469599.3.peg.1454
   MetaNetX MNXR3638